Chlorocyclohexane and chlorobenzene degradation - Saccharolobus islandicus M.16.4
KEGG pathway sid00361
Organism: Saccharolobus islandicus M.16.4 (Prokaryotes > Archaea > Thermoproteota > Saccharolobus)
Derived from the reference map by orthology, which does not show that the pathway is active here.
Class: Metabolism > Xenobiotics biodegradation and metabolism

[Reactions]
2-Chloromaleylacetate => 2-Maleylacetate. 2-Chloromaleylacetate + NADH <=> 2-Maleylacetate + NAD+ + Cl- (R05355, EC 1.3.1.32). Catalysed by maleylacetate reductase: M164_0300.
2,5-Dichloro-carboxymethylenebut-2-en-4-olide => 2,5-Dichloro-4-oxohex-2-enedioate. 2,5-Dichloro-carboxymethylenebut-2-en-4-olide + H2O <=> 2,5-Dichloro-4-oxohex-2-enedioate (R06835, EC 3.1.1.45). Catalysed by carboxymethylenebutenolidase: M164_0507.
2,5-Dichloro-4-oxohex-2-enedioate => 2-Chloro-3-oxoadipate. 2,5-Dichloro-4-oxohex-2-enedioate + 2 NADH + 2 H+ <=> 2-Chloro-3-oxoadipate + Hydrochloric acid + 2 NAD+ (R06848, EC 1.3.1.32). Catalysed by maleylacetate reductase: M164_0300.
cis-2-Chloro-4-carboxymethylenebut-2-en-1,4-olide => 2-Chloromaleylacetate. cis-2-Chloro-4-carboxymethylenebut-2-en-1,4-olide + H2O <=> 2-Chloromaleylacetate (R05511, EC 3.1.1.45). Catalysed by carboxymethylenebutenolidase: M164_0507.
trans-4-Carboxymethylenebut-2-en-4-olide => 2-Maleylacetate. trans-4-Carboxymethylenebut-2-en-4-olide + H2O <=> 2-Maleylacetate (R06838, EC 3.1.1.45). Catalysed by carboxymethylenebutenolidase: M164_0507.
cis-4-Carboxymethylenebut-2-en-4-olide => 2-Maleylacetate. cis-4-Carboxymethylenebut-2-en-4-olide + H2O <=> 2-Maleylacetate (R03893, EC 3.1.1.45). Catalysed by carboxymethylenebutenolidase: M164_0507.
Protoanemonin => cis-Acetylacrylate. Protoanemonin + H2O <=> cis-Acetylacrylate (R05510, EC 3.1.1.45). Catalysed by carboxymethylenebutenolidase: M164_0507.
2,3,5-Trichlorodienelactone => 2,3,5-Trichloromaleylacetate. 2,3,5-Trichlorodienelactone + H2O <=> 2,3,5-Trichloromaleylacetate (R09136, EC 3.1.1.45). Catalysed by carboxymethylenebutenolidase: M164_0507.
2,3,5-Trichloromaleylacetate => 2,4-Dichloro-3-oxoadipate. 2,3,5-Trichloromaleylacetate + 2 NADH + 2 H+ <=> 2,4-Dichloro-3-oxoadipate + 2 NAD+ + Hydrochloric acid (R09137, EC 1.3.1.32). Catalysed by maleylacetate reductase: M164_0300.
2,3,5-Trichloromaleylacetate => 2,4-Dichloro-3-oxoadipate. 2,3,5-Trichloromaleylacetate + 2 NADPH + 2 H+ <=> 2,4-Dichloro-3-oxoadipate + 2 NADP+ + Hydrochloric acid (R09138, EC 1.3.1.32). Catalysed by maleylacetate reductase: M164_0300.
